A KEGG organism pathway
Organism: Aeromonas hydrophila subsp. hydrophila ATCC 7966 (Prokaryotes > Bacteria > other Gammaproteobacteria > Aeromonas) (part 1 of 2)
Derived from the reference map by orthology, which does not show that the pathway is active here.

Reaction sequence 1:
1) L-Glutamate => L-Glutamyl-tRNA(Glu). tRNA(Glu) + L-Glutamate + ATP <=> L-Glutamyl-tRNA(Glu) + Diphosphate + AMP (R05578, EC 6.1.1.17). Catalysed by glutamyl-tRNA synthetase: gltX (AHA_3447).
2) L-Glutamyl-tRNA(Glu) => (S)-4-Amino-5-oxopentanoate. L-Glutamyl-tRNA(Glu) + NADPH + H+ <=> (S)-4-Amino-5-oxopentanoate + tRNA(Glu) + NADP+ (R04109, EC 1.2.1.70). Catalysed by glutamyl-tRNA reductase: hemA (AHA_3150).
3) (S)-4-Amino-5-oxopentanoate => 5-Aminolevulinate. 5-Aminolevulinate <=> (S)-4-Amino-5-oxopentanoate (R02272, EC 5.4.3.8). Catalysed by glutamate-1-semialdehyde 2,1-aminomutase: hemL (AHA_3520).
4) 5-Aminolevulinate => Porphobilinogen. 2 5-Aminolevulinate <=> Porphobilinogen + 2 H2O (R00036, EC 4.2.1.24). Catalysed by porphobilinogen synthase: hemB (AHA_0091).
5) Porphobilinogen => Hydroxymethylbilane. 4 Porphobilinogen + H2O <=> Hydroxymethylbilane + 4 Ammonia (R00084, EC 2.5.1.61). Catalysed by hydroxymethylbilane synthase: hemC (AHA_0469).
6) Hydroxymethylbilane => Uroporphyrinogen III. Hydroxymethylbilane <=> Uroporphyrinogen III + H2O (R03165, EC 4.2.1.75). Catalysed by uroporphyrinogen-III synthase: hemD (AHA_0468).
7) Uroporphyrinogen III => Coproporphyrinogen III. Uroporphyrinogen III <=> Coproporphyrinogen III + 4 CO2 (R03197, EC 4.1.1.37). Catalysed by uroporphyrinogen decarboxylase: hemE (AHA_0778).
8) Coproporphyrinogen III => Protoporphyrinogen IX. Coproporphyrinogen III + Oxygen <=> Protoporphyrinogen IX + 2 CO2 + 2 H2O (R03220, EC 1.3.3.3). Catalysed by coproporphyrinogen III oxidase: hemF (AHA_0265). Alternatively: Coproporphyrinogen III + 2 S-Adenosyl-L-methionine <=> Protoporphyrinogen IX + 2 CO2 + 2 L-Methionine + 2 5'-Deoxyadenosine (R06895, EC 1.3.98.3). Catalysed by oxygen-independent coproporphyrinogen III oxidase: hemN (AHA_0272).
9) Protoporphyrinogen IX => Protoporphyrin. Protoporphyrinogen IX + 3 Quinone <=> Protoporphyrin + 3 Hydroquinone (R09489, EC 1.3.5.3). Catalysed by menaquinone-dependent protoporphyrinogen oxidase: AHA_0144.
10) Protoporphyrin => Heme. Protoporphyrin + Fe2+ <=> Heme + 2 H+ (R00310, EC 4.98.1.1). Catalysed by protoporphyrin/coproporphyrin ferrochelatase: hemH (AHA_2488).

Reaction sequence 2:
1) GTP => 2,5-Diamino-6-(5-phospho-D-ribosylamino)pyrimidin-4(3H)-one. GTP + 4 H2O <=> Formate + 2,5-Diamino-6-(5-phospho-D-ribosylamino)pyrimidin-4(3H)-one + 2 Orthophosphate (R00425, EC 3.5.4.25). Catalysed by GTP cyclohydrolase II: ribA (AHA_1807); 3,4-dihydroxy 2-butanone 4-phosphate synthase / GTP cyclohydrolase II: AHA_3331.
2) 2,5-Diamino-6-(5-phospho-D-ribosylamino)pyrimidin-4(3H)-one => 5-Amino-6-(5'-phosphoribosylamino)uracil. 2,5-Diamino-6-(5-phospho-D-ribosylamino)pyrimidin-4(3H)-one + H2O <=> 5-Amino-6-(5'-phosphoribosylamino)uracil + Ammonia (R03459, EC 3.5.4.26). Catalysed by diaminohydroxyphosphoribosylaminopyrimidine deaminase / 5-amino-6-(5-phosphoribosylamino)uracil reductase: ribD (AHA_3333).
3) 5-Amino-6-(5'-phosphoribosylamino)uracil => 5-Amino-6-(5'-phospho-D-ribitylamino)uracil. 5-Amino-6-(5'-phospho-D-ribitylamino)uracil + NADP+ <=> 5-Amino-6-(5'-phosphoribosylamino)uracil + NADPH + H+ (R03458, EC 1.1.1.193). Catalysed by diaminohydroxyphosphoribosylaminopyrimidine deaminase / 5-amino-6-(5-phosphoribosylamino)uracil reductase: ribD.
4) 5-Amino-6-(5'-phospho-D-ribitylamino)uracil => 5-Amino-6-(1-D-ribitylamino)uracil. 5-Amino-6-(5'-phospho-D-ribitylamino)uracil + H2O <=> 5-Amino-6-(1-D-ribitylamino)uracil + Orthophosphate (R07280, EC 3.1.3.104). Catalysed by FMN hydrolase / 5-amino-6-(5-phospho-D-ribitylamino)uracil phosphatase: AHA_0477.
5) New starting compound: D-Ribulose 5-phosphate => L-3,4-Dihydroxybutan-2-one 4-phosphate. D-Ribulose 5-phosphate <=> L-3,4-Dihydroxybutan-2-one 4-phosphate + Formate (R07281, EC 4.1.99.12). Catalysed by 3,4-dihydroxy 2-butanone 4-phosphate synthase: ribB (AHA_1311); 3,4-dihydroxy 2-butanone 4-phosphate synthase / GTP cyclohydrolase II: AHA_3331.
6) 5-Amino-6-(1-D-ribitylamino)uracil + L-3,4-Dihydroxybutan-2-one 4-phosphate => 6,7-Dimethyl-8-(D-ribityl)lumazine. 5-Amino-6-(1-D-ribitylamino)uracil + L-3,4-Dihydroxybutan-2-one 4-phosphate <=> 6,7-Dimethyl-8-(D-ribityl)lumazine + 2 H2O + Orthophosphate (R04457, EC 2.5.1.78). Catalysed by 6,7-dimethyl-8-ribityllumazine synthase: ribE-2 (AHA_3329).
7) 6,7-Dimethyl-8-(D-ribityl)lumazine => Riboflavin. 2 6,7-Dimethyl-8-(D-ribityl)lumazine <=> Riboflavin + 5-Amino-6-(1-D-ribitylamino)uracil (R00066, EC 2.5.1.9). Catalysed by riboflavin synthase: ribE-1 (AHA_2116), ribE-3 (AHA_3332).
8) Riboflavin => FMN. ATP + Riboflavin <=> ADP + FMN (R00549, EC 2.7.1.26). Catalysed by riboflavin kinase / FMN adenylyltransferase: ribF (AHA_0681).
9) FMN => FAD. ATP + FMN <=> Diphosphate + FAD (R00161, EC 2.7.7.2). Catalysed by riboflavin kinase / FMN adenylyltransferase: ribF.

Reaction sequence 3:
1) Chorismate <=> Isochorismate (R01717, EC 5.4.4.2). Catalysed by menaquinone-specific isochorismate synthase: menF (AHA_0532).
2) Isochorismate => 2-Succinyl-5-enolpyruvyl-6-hydroxy-3-cyclohexene-1-carboxylate. Isochorismate + 2-Oxoglutarate <=> 2-Succinyl-5-enolpyruvyl-6-hydroxy-3-cyclohexene-1-carboxylate + CO2 (R08165, EC 2.2.1.9). Catalysed by 2-succinyl-5-enolpyruvyl-6-hydroxy-3-cyclohexene-1-carboxylate synthase: menD (AHA_0531).
3) 2-Succinyl-5-enolpyruvyl-6-hydroxy-3-cyclohexene-1-carboxylate => (1R,6R)-6-Hydroxy-2-succinylcyclohexa-2,4-diene-1-carboxylate. 2-Succinyl-5-enolpyruvyl-6-hydroxy-3-cyclohexene-1-carboxylate <=> (1R,6R)-6-Hydroxy-2-succinylcyclohexa-2,4-diene-1-carboxylate + Pyruvate (R08166, EC 4.2.99.20). Catalysed by 2-succinyl-6-hydroxy-2,4-cyclohexadiene-1-carboxylate synthase: AHA_0530.
4) (1R,6R)-6-Hydroxy-2-succinylcyclohexa-2,4-diene-1-carboxylate => 2-Succinylbenzoate. 2-Succinylbenzoate + H2O <=> (1R,6R)-6-Hydroxy-2-succinylcyclohexa-2,4-diene-1-carboxylate (R04031, EC 4.2.1.113). Catalysed by o-succinylbenzoate synthase: menC (AHA_0528).
5) 2-Succinylbenzoate => 2-Succinylbenzoyl-CoA. ATP + 2-Succinylbenzoate + CoA <=> AMP + Diphosphate + 2-Succinylbenzoyl-CoA (R04030, EC 6.2.1.26). Catalysed by o-succinylbenzoate---CoA ligase: menE (AHA_0527).
6) 2-Succinylbenzoyl-CoA => 1,4-Dihydroxy-2-naphthoyl-CoA. 2-Succinylbenzoyl-CoA <=> 1,4-Dihydroxy-2-naphthoyl-CoA + H2O (R07263, EC 4.1.3.36). Catalysed by naphthoate synthase: menB (AHA_0529).
7) 1,4-Dihydroxy-2-naphthoyl-CoA => 1,4-Dihydroxy-2-naphthoate. 1,4-Dihydroxy-2-naphthoyl-CoA + H2O <=> 1,4-Dihydroxy-2-naphthoate + CoA (R07262, EC 3.1.2.28). Catalysed by 1,4-dihydroxy-2-naphthoyl-CoA hydrolase: AHA_2647.
8) 1,4-Dihydroxy-2-naphthoate + all-trans-Polyprenyl diphosphate => Demethylmenaquinol. all-trans-Polyprenyl diphosphate + 1,4-Dihydroxy-2-naphthoate <=> Demethylmenaquinol + Diphosphate + CO2 (R10757, EC 2.5.1.74). Catalysed by 1,4-dihydroxy-2-naphthoate polyprenyltransferase: menA (AHA_0533).
9) Demethylmenaquinol => Menaquinol. Demethylmenaquinol + S-Adenosyl-L-methionine <=> Menaquinol + S-Adenosyl-L-homocysteine (R09736, EC 2.1.1.163). Catalysed by demethylmenaquinone methyltransferase / 2-methoxy-6-polyprenyl-1,4-benzoquinol methylase: AHA_0084.

Reaction sequence 4:
1) Chorismate <=> 4-Hydroxybenzoate. 4-Hydroxybenzoate + Pyruvate <=> Chorismate (R01302, EC 4.1.3.40). Catalysed by chorismate lyase: AHA_0180.
2) 4-Hydroxybenzoate + all-trans-Polyprenyl diphosphate => 4-Hydroxy-3-polyprenylbenzoate. all-trans-Polyprenyl diphosphate + 4-Hydroxybenzoate <=> 4-Hydroxy-3-polyprenylbenzoate + Diphosphate (R05000, EC 2.5.1.39). Catalysed by 4-hydroxybenzoate polyprenyltransferase: ubiA (AHA_0181).
3) 4-Hydroxy-3-polyprenylbenzoate => 2-Polyprenylphenol. 2-Polyprenylphenol + CO2 <=> 4-Hydroxy-3-polyprenylbenzoate (R04985, EC 4.1.1.98). Catalysed by 4-hydroxy-3-polyprenylbenzoate decarboxylase: AHA_0101; flavin prenyltransferase: AHA_3548.
4) 2-Polyprenylphenol => 2-Polyprenyl-6-hydroxyphenol. 2-Polyprenylphenol + NADPH + H+ + Oxygen <=> 2-Polyprenyl-6-hydroxyphenol + NADP+ + H2O (R08768, EC 1.14.13.240). Catalysed by 2-polyprenylphenol 6-hydroxylase: AHA_1717.
5) 2-Polyprenyl-6-hydroxyphenol => 2-Polyprenyl-6-methoxyphenol. 2-Polyprenyl-6-hydroxyphenol + S-Adenosyl-L-methionine <=> 2-Polyprenyl-6-methoxyphenol + S-Adenosyl-L-homocysteine (R08769, EC 2.1.1.222). Catalysed by 2-polyprenyl-6-hydroxyphenyl methylase / 3-demethylubiquinone-9 3-methyltransferase: ubiG (AHA_2331).
6) 2-Polyprenyl-6-methoxyphenol => 2-Methoxy-6-all-trans-polyprenyl-1,4-benzoquinol. 2-Polyprenyl-6-methoxyphenol + Oxygen <=> 2-Methoxy-6-all-trans-polyprenyl-1,4-benzoquinol + H2O (R12658, EC 1.14.13.-). Catalysed by 2-octaprenyl-6-methoxyphenol hydroxylase: ubiH (AHA_1716).
7) 2-Methoxy-6-all-trans-polyprenyl-1,4-benzoquinol => 5-Methoxy-2-methyl-3-(all-trans-polyprenyl)benzene-1,4-diol. S-Adenosyl-L-methionine + 2-Methoxy-6-all-trans-polyprenyl-1,4-benzoquinol <=> S-Adenosyl-L-homocysteine + 5-Methoxy-2-methyl-3-(all-trans-polyprenyl)benzene-1,4-diol (R09737, EC 2.1.1.201). Catalysed by demethylmenaquinone methyltransferase / 2-methoxy-6-polyprenyl-1,4-benzoquinol methylase: AHA_0084.
8) 5-Methoxy-2-methyl-3-(all-trans-polyprenyl)benzene-1,4-diol => 3-Demethylubiquinol. 5-Methoxy-2-methyl-3-(all-trans-polyprenyl)benzene-1,4-diol + Reduced acceptor + Oxygen <=> 3-Demethylubiquinol + Acceptor + H2O (R12067, EC 1.14.99.60). Catalysed by 3-demethoxyubiquinol 3-hydroxylase: AHA_3240.
9) 3-Demethylubiquinol => Ubiquinol. S-Adenosyl-L-methionine + 3-Demethylubiquinol <=> S-Adenosyl-L-homocysteine + Ubiquinol (R12657, EC 2.1.1.64). Catalysed by 2-polyprenyl-6-hydroxyphenyl methylase / 3-demethylubiquinone-9 3-methyltransferase: ubiG.

Reaction sequence 5 (genes listed for only part of it):
1) GTP => Formamidopyrimidine nucleoside triphosphate. GTP + H2O <=> Formamidopyrimidine nucleoside triphosphate (R00428, EC 3.5.4.16). Catalysed by GTP cyclohydrolase IA: folE (AHA_1601).
2) Formamidopyrimidine nucleoside triphosphate => 2,5-Diaminopyrimidine nucleoside triphosphate. Formamidopyrimidine nucleoside triphosphate + H2O <=> 2,5-Diaminopyrimidine nucleoside triphosphate + Formate (R05046, EC 3.5.4.16). Catalysed by GTP cyclohydrolase IA: folE.
3) 2,5-Diaminopyrimidine nucleoside triphosphate <=> 2,5-Diamino-6-(5'-triphosphoryl-3',4'-trihydroxy-2'-oxopentyl)-amino-4-oxopyrimidine (R05048, EC 3.5.4.16). Catalysed by GTP cyclohydrolase IA: folE.
4) 2,5-Diamino-6-(5'-triphosphoryl-3',4'-trihydroxy-2'-oxopentyl)-amino-4-oxopyrimidine => 7,8-Dihydroneopterin 3'-triphosphate. 7,8-Dihydroneopterin 3'-triphosphate + H2O <=> 2,5-Diamino-6-(5'-triphosphoryl-3',4'-trihydroxy-2'-oxopentyl)-amino-4-oxopyrimidine (R04639, EC 3.5.4.16). Catalysed by GTP cyclohydrolase IA: folE.
5) 7,8-Dihydroneopterin 3'-triphosphate => Dihydroneopterin phosphate. 7,8-Dihydroneopterin 3'-triphosphate + H2O <=> Dihydroneopterin phosphate + Diphosphate (R04638, EC 3.6.1.67). Catalysed by dihydroneopterin triphosphate diphosphatase: AHA_2471.
6) Dihydroneopterin phosphate => 7,8-Dihydroneopterin. Reaction R04621. No gene is listed for this step.
Alternative to steps 5-6: 7,8-Dihydroneopterin 3'-triphosphate => 7,8-Dihydroneopterin. 7,8-Dihydroneopterin 3'-triphosphate + 3 H2O <=> 7,8-Dihydroneopterin + 3 Orthophosphate (R04620, EC 3.1.3.1). Catalysed by alkaline phosphatase: AHA_2791, AHA_2792.
7) 7,8-Dihydroneopterin => 6-(Hydroxymethyl)-7,8-dihydropterin. 7,8-Dihydroneopterin <=> Glycolaldehyde + 6-(Hydroxymethyl)-7,8-dihydropterin (R03504, EC 4.1.2.25). Catalysed by 7,8-dihydroneopterin aldolase/epimerase/oxygenase: folB (AHA_3847).
8) 6-(Hydroxymethyl)-7,8-dihydropterin => 6-Hydroxymethyl-7,8-dihydropterin diphosphate. ATP + 6-(Hydroxymethyl)-7,8-dihydropterin <=> AMP + 6-Hydroxymethyl-7,8-dihydropterin diphosphate (R03503, EC 2.7.6.3). Catalysed by 2-amino-4-hydroxy-6-hydroxymethyldihydropteridine diphosphokinase: folK-1 (AHA_3537), folK-2 (AHA_3848), AHA_4062.
9) From the product of step 7: 6-(Hydroxymethyl)-7,8-dihydropterin => Dihydropteroate. 6-(Hydroxymethyl)-7,8-dihydropterin + 4-Aminobenzoate <=> Dihydropteroate + H2O (R03066, EC 2.5.1.15). Catalysed by dihydropteroate synthase: folP (AHA_3311).
10) From the product of step 8: 6-Hydroxymethyl-7,8-dihydropterin diphosphate => Dihydropteroate. 6-Hydroxymethyl-7,8-dihydropterin diphosphate + 4-Aminobenzoate <=> Diphosphate + Dihydropteroate (R03067, EC 2.5.1.15). Catalysed by dihydropteroate synthase: folP.
11) Dihydropteroate => Dihydrofolate. ATP + Dihydropteroate + L-Glutamate <=> ADP + Orthophosphate + Dihydrofolate (R02237, EC 6.3.2.12, 6.3.2.17). Catalysed by dihydrofolate synthase / folylpolyglutamate synthase: folC (AHA_2678).
12) Dihydrofolate <=> Tetrahydrofolate. Tetrahydrofolate + NAD+ <=> Dihydrofolate + NADH + H+ (R00936, EC 1.5.1.3). Catalysed by dihydrofolate reductase: folA (AHA_3377). Alternatively: Tetrahydrofolate + NADP+ <=> Dihydrofolate + NADPH + H+ (R00939, EC 1.5.1.3). Catalysed by dihydrofolate reductase: folA.

Reaction sequence 6 (genes listed for only part of it):
1) Sulfur-carrier protein => Adenylyl-[sulfur-carrier protein]. Sulfur-carrier protein + ATP <=> Adenylyl-[sulfur-carrier protein] + Diphosphate (R07459, EC 2.7.7.73). Catalysed by sulfur carrier protein ThiS adenylyltransferase: thiF (AHA_0441).
2) Adenylyl-[sulfur-carrier protein] => Thiocarboxy-[sulfur-carrier protein]. [Enzyme]-S-sulfanylcysteine + Adenylyl-[sulfur-carrier protein] + Reduced acceptor <=> AMP + Thiocarboxy-[sulfur-carrier protein] + [Enzyme]-cysteine + Acceptor (R07461, EC 2.8.1.4). Catalysed by tRNA uracil 4-sulfurtransferase: thiI (AHA_1695).
3) New starting compound: L-Tyrosine => Iminoglycine. L-Tyrosine + S-Adenosyl-L-methionine + Reduced acceptor <=> Iminoglycine + 4-Cresol + 5'-Deoxyadenosine + L-Methionine + Acceptor (R10246, EC 4.1.99.19). Catalysed by 2-iminoacetate synthase: thiH (AHA_0444).
4) 1-Deoxy-D-xylulose 5-phosphate + Iminoglycine + Thiocarboxy-[sulfur-carrier protein] => 2-[(2R,5Z)-2-Carboxy-4-methylthiazol-5(2H)-ylidene]ethyl phosphate. 1-Deoxy-D-xylulose 5-phosphate + Iminoglycine + Thiocarboxy-[sulfur-carrier protein] <=> 2-[(2R,5Z)-2-Carboxy-4-methylthiazol-5(2H)-ylidene]ethyl phosphate + Sulfur-carrier protein + 2 H2O (R10247, EC 2.8.1.10). Catalysed by thiazole synthase: thiG (AHA_0443).
5) 2-[(2R,5Z)-2-Carboxy-4-methylthiazol-5(2H)-ylidene]ethyl phosphate => 2-(2-Carboxy-4-methylthiazol-5-yl)ethyl phosphate. Reaction R09977. No gene is listed for this step.
6) New starting compound: Aminoimidazole ribotide => 4-Amino-2-methyl-5-(phosphooxymethyl)pyrimidine. Aminoimidazole ribotide + S-Adenosyl-L-methionine <=> 4-Amino-2-methyl-5-(phosphooxymethyl)pyrimidine + 5'-Deoxyadenosine + L-Methionine + Formate + CO (R03472, EC 4.1.99.17). Catalysed by phosphomethylpyrimidine synthase: AHA_0439.
7) 4-Amino-2-methyl-5-(phosphooxymethyl)pyrimidine => 4-Amino-5-hydroxymethyl-2-methylpyrimidine diphosphate. ATP + 4-Amino-2-methyl-5-(phosphooxymethyl)pyrimidine <=> ADP + 4-Amino-5-hydroxymethyl-2-methylpyrimidine diphosphate (R04509, EC 2.7.4.7). Catalysed by hydroxymethylpyrimidine kinase / phosphomethylpyrimidine kinase / thiamine-phosphate diphosphorylase: AHA_0440.
8) 4-Amino-5-hydroxymethyl-2-methylpyrimidine diphosphate + 2-(2-Carboxy-4-methylthiazol-5-yl)ethyl phosphate => Thiamin monophosphate. 4-Amino-5-hydroxymethyl-2-methylpyrimidine diphosphate + 2-(2-Carboxy-4-methylthiazol-5-yl)ethyl phosphate <=> Thiamin monophosphate + Diphosphate + CO2 (R10712, EC 2.5.1.3). Catalysed by hydroxymethylpyrimidine kinase / phosphomethylpyrimidine kinase / thiamine-phosphate diphosphorylase: AHA_0440.
9) Thiamin monophosphate => Thiamin diphosphate. ATP + Thiamin monophosphate <=> ADP + Thiamin diphosphate (R00617, EC 2.7.4.16). Catalysed by thiamine-monophosphate kinase: thiL (AHA_3327).

Reaction sequence 7:
1) L-Glutamyl-tRNA(Glu) => (S)-4-Amino-5-oxopentanoate. Reaction R04109 (hemA), as in step 2 of reaction sequence 1.
2) (S)-4-Amino-5-oxopentanoate => 5-Aminolevulinate. Reaction R02272 (hemL), as in step 3 of reaction sequence 1.
3) 5-Aminolevulinate => Porphobilinogen. Reaction R00036 (hemB), as in step 4 of reaction sequence 1.
4) Porphobilinogen => Hydroxymethylbilane. Reaction R00084 (hemC), as in step 5 of reaction sequence 1.
5) Hydroxymethylbilane => Uroporphyrinogen III. Reaction R03165 (hemD), as in step 6 of reaction sequence 1.
6) Uroporphyrinogen III => Precorrin 2. 2 S-Adenosyl-L-methionine + Uroporphyrinogen III <=> 2 S-Adenosyl-L-homocysteine + Precorrin 2 (R03194, EC 2.1.1.107). Catalysed by uroporphyrin-III C-methyltransferase / precorrin-2 dehydrogenase / sirohydrochlorin ferrochelatase: AHA_2578, AHA_3568, AHA_4121; uroporphyrin-III C-methyltransferase: cobA (AHA_3413); uroporphyrin-III C-methyltransferase: AHA_0467.
7) Precorrin 2 => Sirohydrochlorin. Precorrin 2 + NAD+ <=> Sirohydrochlorin + NADH + H+ (R03947, EC 1.3.1.76). Catalysed by uroporphyrin-III C-methyltransferase / precorrin-2 dehydrogenase / sirohydrochlorin ferrochelatase: AHA_2578, AHA_3568, AHA_4121.
8) Sirohydrochlorin => Siroheme. Siroheme + 2 H+ <=> Fe2+ + Sirohydrochlorin (R02864, EC 4.99.1.4). Catalysed by uroporphyrin-III C-methyltransferase / precorrin-2 dehydrogenase / sirohydrochlorin ferrochelatase: AHA_2578, AHA_3568, AHA_4121.

Reaction sequence 8:
1) Chorismate <=> 4-Hydroxybenzoate. Reaction R01302 (AHA_0180), as in step 1 of reaction sequence 4.
2) 4-Hydroxybenzoate + all-trans-Polyprenyl diphosphate => 4-Hydroxy-3-polyprenylbenzoate. Reaction R05000 (ubiA), as in step 2 of reaction sequence 4.
3) 4-Hydroxy-3-polyprenylbenzoate => 2-Polyprenylphenol. Reaction R04985 (AHA_0101, AHA_3548), as in step 3 of reaction sequence 4.
4) 2-Polyprenylphenol => 2-Polyprenyl-6-hydroxyphenol. 2-Polyprenylphenol + Prephenate + Acceptor <=> 2-Polyprenyl-6-hydroxyphenol + Phenylpyruvate + CO2 + Reduced acceptor (R13439, EC 1.97.1.15). Catalysed by 2-(all-trans-polyprenyl)phenol 6-hydroxylase (prephenate) UbiU: AHA_1742; 2-(all-trans-polyprenyl)phenol 6-hydroxylase (prephenate) UbiV: AHA_1741.
5) 2-Polyprenyl-6-hydroxyphenol => 2-Polyprenyl-6-methoxyphenol. Reaction R08769 (ubiG), as in step 5 of reaction sequence 4.
6) 2-Polyprenyl-6-methoxyphenol => 2-Methoxy-6-all-trans-polyprenyl-1,4-benzoquinol. 2-Polyprenyl-6-methoxyphenol + Prephenate + Acceptor <=> 2-Methoxy-6-all-trans-polyprenyl-1,4-benzoquinol + Phenylpyruvate + CO2 + Reduced acceptor (R13440, EC 1.97.1.15). Catalysed by 2-(all-trans-polyprenyl)phenol 6-hydroxylase (prephenate) UbiU: AHA_1742; 2-(all-trans-polyprenyl)phenol 6-hydroxylase (prephenate) UbiV: AHA_1741.
7) 2-Methoxy-6-all-trans-polyprenyl-1,4-benzoquinol => 5-Methoxy-2-methyl-3-(all-trans-polyprenyl)benzene-1,4-diol. Reaction R09737 (AHA_0084), as in step 7 of reaction sequence 4.
8) 5-Methoxy-2-methyl-3-(all-trans-polyprenyl)benzene-1,4-diol => 3-Demethylubiquinol. 5-Methoxy-2-methyl-3-(all-trans-polyprenyl)benzene-1,4-diol + Prephenate + Acceptor <=> 3-Demethylubiquinol + Phenylpyruvate + CO2 + Reduced acceptor (R13441, EC 1.97.1.15). Catalysed by 2-(all-trans-polyprenyl)phenol 6-hydroxylase (prephenate) UbiU: AHA_1742; 2-(all-trans-polyprenyl)phenol 6-hydroxylase (prephenate) UbiV: AHA_1741.
9) 3-Demethylubiquinol => Ubiquinol. Reaction R12657 (ubiG), as in step 9 of reaction sequence 4.

Reaction sequence 9:
1) D-Erythrose 4-phosphate <=> 4-Phospho-D-erythronate. D-Erythrose 4-phosphate + NAD+ + H2O <=> 4-Phospho-D-erythronate + NADH + H+ (R01825, EC 1.2.1.72). Catalysed by D-erythrose 4-phosphate dehydrogenase: epd (AHA_0780).
2) 4-Phospho-D-erythronate <=> 2-Oxo-3-hydroxy-4-phosphobutanoate. 4-Phospho-D-erythronate + NAD+ <=> 2-Oxo-3-hydroxy-4-phosphobutanoate + NADH + H+ (R04210, EC 1.1.1.290). Catalysed by erythronate-4-phosphate dehydrogenase: AHA_2683.
3) 2-Oxo-3-hydroxy-4-phosphobutanoate <=> O-Phospho-4-hydroxy-L-threonine. O-Phospho-4-hydroxy-L-threonine + 2-Oxoglutarate <=> 2-Oxo-3-hydroxy-4-phosphobutanoate + L-Glutamate (R05085, EC 2.6.1.52). Catalysed by phosphoserine aminotransferase: serC (AHA_1978).
4) O-Phospho-4-hydroxy-L-threonine => 2-Amino-3-oxo-4-phosphonooxybutyrate. O-Phospho-4-hydroxy-L-threonine + NAD+ <=> 2-Amino-3-oxo-4-phosphonooxybutyrate + NADH + H+ (R05681, EC 1.1.1.262). Catalysed by 4-hydroxythreonine-4-phosphate dehydrogenase: pdxA (AHA_0943).
5) 2-Amino-3-oxo-4-phosphonooxybutyrate => 3-Amino-2-oxopropyl phosphate. 2-Amino-3-oxo-4-phosphonooxybutyrate <=> 3-Amino-2-oxopropyl phosphate + CO2 (R07406, EC 1.1.1.262). Catalysed by 4-hydroxythreonine-4-phosphate dehydrogenase: pdxA.
6) 3-Amino-2-oxopropyl phosphate => Pyridoxine phosphate. 3-Amino-2-oxopropyl phosphate + 1-Deoxy-D-xylulose 5-phosphate <=> Pyridoxine phosphate + Orthophosphate + 2 H2O (R05838, EC 2.6.99.2). Catalysed by pyridoxine 5-phosphate synthase: pdxJ (AHA_0803).
7) Pyridoxine phosphate => Pyridoxal phosphate. Pyridoxine phosphate + Oxygen <=> Hydrogen peroxide + Pyridoxal phosphate (R00278, EC 1.4.3.5). Catalysed by pyridoxamine 5'-phosphate oxidase: pdxH (AHA_1408).

Reaction sequence 10:
1) L-Glutamine => Carbamoyl phosphate. 2 ATP + L-Glutamine + HCO3- + H2O <=> 2 ADP + Orthophosphate + L-Glutamate + Carbamoyl phosphate (R00575, EC 6.3.5.5). Catalysed by carbamoyl-phosphate synthase large subunit: carB (AHA_2723); carbamoyl-phosphate synthase small subunit: carA (AHA_2724).
2) Carbamoyl phosphate => N-Carbamoyl-L-aspartate. Carbamoyl phosphate + L-Aspartate <=> Orthophosphate + N-Carbamoyl-L-aspartate (R01397, EC 2.1.3.2). Catalysed by aspartate carbamoyltransferase catalytic subunit: pyrB (AHA_4087); aspartate carbamoyltransferase regulatory subunit: pyrI (AHA_4088).
3) N-Carbamoyl-L-aspartate => (S)-Dihydroorotate. (S)-Dihydroorotate + H2O <=> N-Carbamoyl-L-aspartate (R01993, EC 3.5.2.3). Catalysed by dihydroorotase: AHA_2602, AHA_3915.

Name of this pathway: Biosynthesis of cofactors - Aeromonas hydrophila subsp. hydrophila ATCC 7966
KEGG pathway aha01240
Class: Pathway map
